# Lipoic acid metabolism - Burkholderia sp. PAMC 28687
KEGG pathway bui00785
Organism: Burkholderia sp. PAMC 28687 (Prokaryotes > Bacteria > Betaproteobacteria > Burkholderia)
Projected from a reference pathway through KEGG orthologs, so not all of it need apply to this organism.
Class: Metabolism > Metabolism of cofactors and vitamins

[Pyruvate oxidation, pyruvate => acetyl-CoA (module M00307, complete in this genome)]
(1) Pyruvate + Thiamin diphosphate => 2-(alpha-Hydroxyethyl)thiamine diphosphate. Pyruvate + Thiamin diphosphate <=> 2-(alpha-Hydroxyethyl)thiamine diphosphate + CO2 (R00014, EC 1.2.4.1). Catalysed by pyruvate dehydrogenase E1 component: aceE (AX768_05090), AX768_08625.
(2) 2-(alpha-Hydroxyethyl)thiamine diphosphate + Enzyme N6-(lipoyl)lysine <=> [Dihydrolipoyllysine-residue acetyltransferase] S-acetyldihydrolipoyllysine + Thiamin diphosphate (R03270, EC 1.2.4.1). Catalysed by pyruvate dehydrogenase E1 component: aceE, AX768_08625.
(3) [Dihydrolipoyllysine-residue acetyltransferase] S-acetyldihydrolipoyllysine => Acetyl-CoA + Enzyme N6-(dihydrolipoyl)lysine. Acetyl-CoA + Enzyme N6-(dihydrolipoyl)lysine <=> CoA + [Dihydrolipoyllysine-residue acetyltransferase] S-acetyldihydrolipoyllysine (R02569, EC 2.3.1.12). Catalysed by pyruvate dehydrogenase E2 component (dihydrolipoyllysine-residue acetyltransferase): AX768_05095.
- Alternative to steps 1-3: Pyruvate => Acetyl-CoA. Pyruvate + CoA + NAD+ <=> Acetyl-CoA + CO2 + NADH + H+ (R00209, EC 1.2.1.104). Catalysed by pyruvate dehydrogenase E1 component: aceE, AX768_08625; dihydrolipoyl dehydrogenase: AX768_05100, AX768_08770, AX768_27255; pyruvate dehydrogenase E2 component (dihydrolipoyllysine-residue acetyltransferase): AX768_05095.
(4) Enzyme N6-(dihydrolipoyl)lysine <=> Enzyme N6-(lipoyl)lysine. Enzyme N6-(dihydrolipoyl)lysine + NAD+ <=> Enzyme N6-(lipoyl)lysine + NADH + H+ (R07618, EC 1.8.1.4). Catalysed by dihydrolipoyl dehydrogenase: AX768_05100, AX768_08770, AX768_27255.

[Lipoic acid biosynthesis, plants and bacteria, octanoyl-ACP => dihydrolipoyl-E2/H (module M00881, complete in this genome)]
(1) Octanoyl-[acp] => [Lipoyl-carrier protein E2]-N6-octanoyl-L-lysine. Octanoyl-[acp] + Lipoyl-carrier protein E2 <=> [Lipoyl-carrier protein E2]-N6-octanoyl-L-lysine + Acyl-carrier protein (R12427, EC 2.3.1.181). Catalysed by lipoyl(octanoyl) transferase: AX768_00405.
(2) [Lipoyl-carrier protein E2]-N6-octanoyl-L-lysine => Enzyme N6-(dihydrolipoyl)lysine. [Lipoyl-carrier protein E2]-N6-octanoyl-L-lysine + [Fe-S] cluster scaffold protein carrying a [4Fe-4S]2+ cluster + 2 S-Adenosyl-L-methionine + 2 Reduced [2Fe-2S] ferredoxin + 8 H+ <=> Enzyme N6-(dihydrolipoyl)lysine + [Fe-S] cluster scaffold protein + 2 Hydrogen sulfide + 4 Fe2+ + 2 L-Methionine + 2 5'-Deoxyadenosine + 2 Oxidized [2Fe-2S] ferredoxin (R12423, EC 2.8.1.8). Catalysed by lipoyl synthase: AX768_00410.
(3) From the substrate of step 1: Octanoyl-[acp] => [Glycine cleavage system H]-N6-octanoyl-L-lysine. Octanoyl-[acp] + Glycine cleavage system H <=> [Glycine cleavage system H]-N6-octanoyl-L-lysine + Acyl-carrier protein (R12428, EC 2.3.1.181). Catalysed by lipoyl(octanoyl) transferase: AX768_00405.
(4) [Glycine cleavage system H]-N6-octanoyl-L-lysine => Dihydrolipoylprotein. [Glycine cleavage system H]-N6-octanoyl-L-lysine + [Fe-S] cluster scaffold protein carrying a [4Fe-4S]2+ cluster + 2 S-Adenosyl-L-methionine + 2 Reduced [2Fe-2S] ferredoxin + 8 H+ <=> Dihydrolipoylprotein + [Fe-S] cluster scaffold protein + 2 Hydrogen sulfide + 4 Fe2+ + 2 L-Methionine + 2 5'-Deoxyadenosine + 2 Oxidized [2Fe-2S] ferredoxin (R12424, EC 2.8.1.8). Catalysed by lipoyl synthase: AX768_00410.

[Further reactions]
- Dihydrolipoylprotein <=> Lipoylprotein. Dihydrolipoylprotein + NAD+ <=> Lipoylprotein + NADH + H+ (R03815, EC 1.8.1.4). Catalysed by dihydrolipoyl dehydrogenase: AX768_05100, AX768_08770, AX768_27255.
- 2-Oxoglutarate + Thiamin diphosphate => 3-Carboxy-1-hydroxypropyl-ThPP. 2-Oxoglutarate + Thiamin diphosphate <=> 3-Carboxy-1-hydroxypropyl-ThPP + CO2 (R00621, EC 1.2.4.2). Catalysed by 2-oxoglutarate dehydrogenase E1 component: sucA (AX768_08780).
- 3-Carboxy-1-hydroxypropyl-ThPP + Enzyme N6-(lipoyl)lysine <=> [Dihydrolipoyllysine-residue succinyltransferase] S-succinyldihydrolipoyllysine + Thiamin diphosphate (R03316, EC 1.2.4.2). Catalysed by 2-oxoglutarate dehydrogenase E1 component: sucA.
- [Dihydrolipoyllysine-residue succinyltransferase] S-glutaryldihydrolipoyllysine => Enzyme N6-(dihydrolipoyl)lysine + Glutaryl-CoA. Glutaryl-CoA + Enzyme N6-(dihydrolipoyl)lysine <=> CoA + [Dihydrolipoyllysine-residue succinyltransferase] S-glutaryldihydrolipoyllysine (R02571, EC 2.3.1.61). Catalysed by 2-oxoglutarate dehydrogenase E2 component (dihydrolipoamide succinyltransferase): AX768_08775.
- [Dihydrolipoyllysine-residue succinyltransferase] S-succinyldihydrolipoyllysine => Succinyl-CoA + Enzyme N6-(dihydrolipoyl)lysine. Succinyl-CoA + Enzyme N6-(dihydrolipoyl)lysine <=> CoA + [Dihydrolipoyllysine-residue succinyltransferase] S-succinyldihydrolipoyllysine (R02570, EC 2.3.1.61). Catalysed by 2-oxoglutarate dehydrogenase E2 component (dihydrolipoamide succinyltransferase): AX768_08775.

[Modules complete in this genome]
- Pyruvate oxidation, pyruvate => acetyl-CoA (M00307)
- Lipoic acid biosynthesis, plants and bacteria, octanoyl-ACP => dihydrolipoyl-E2/H (M00881)
